EMBL GEMs Vibrio cholerae O1 biovar El Tor str N16961: Lipopolysaccharide Biosynthesis / Recycling
Organism: Vibrio cholerae O1 biovar El Tor str N16961
23 reactions and 22 genes.
The model file names no subsystems; reactions are grouped by the subsystem or pathway that their identifiers have in BiGG, VMH, KEGG or MetaCyc, so a group may be only a fragment of its pathway.

reaction | equation | compartment | EC | gene rule | PMID
KDO(2)-lipid IV A transport via ABC system (periplasm to extracellular) | ATP [cytosol] + H2O [cytosol] + KDO(2)-lipid IV(A) [periplasm] -> ADP [cytosol] + H+ [cytosol] + Phosphate [cytosol] + KDO(2)-lipid IV(A) [extracellular space] | several | - | NP_232128.1 and NP_232129.1 and NP_232154.1 and NP_232155.1 and NP_232156.1 | -
3-deoxy -D-manno-octulosonic -acid 8-phosphate synthase | D-Arabinose 5-phosphate + H2O + Phosphoenolpyruvate -> 3-Deoxy-D-manno-octulosonate 8-phosphate + Phosphate | cytosol | 2.5.1.55 | NP_231806.1 | -
3-deoxy-manno-octulosonate-8-phosphatase | H2O + 3-Deoxy-D-manno-octulosonate 8-phosphate -> 3-Deoxy-D-manno-2-octulosonate + Phosphate | cytosol | 3.1.3.45 | NP_232153.1 | -
3-deoxy-manno-octulosonate cytidylyltransferase | CTP + 3-Deoxy-D-manno-2-octulosonate -> CMP-3-deoxy-D-manno-octulosonate + Diphosphate | cytosol | 2.7.7.38 | NP_231509.1 | -
3-deoxy-D-manno-octulosonic acid transferase | CMP-3-deoxy-D-manno-octulosonate + 2,3,2'3'-Tetrakis(beta-hydroxymyristoyl)-D-glucosaminyl-1,6-beta-D-glucosamine 1,4'-bisphosphate -> CMP + H+ + KDO-lipid IV(A) | cytosol | 2.4.99.12 | NP_229890.1 | -
3-deoxy-D-manno-octulosonic acid transferase | CMP-3-deoxy-D-manno-octulosonate + KDO-lipid IV(A) -> CMP + H+ + KDO(2)-lipid IV(A) | cytosol | 2.4.99.13 | NP_229890.1 | -
Endotoxin Synthesis (lauroyl transferase) | Dodecanoyl-ACP (n-C12:0ACP) + KDO(2)-lipid IV(A) -> Acyl carrier protein + KDO(2)-lipid IV(A) with laurate | cytosol | 2.3.1.241 | NP_229870.1 | -
UDP-N-acetylglucosamine acyltransferase | (R)-3-Hydroxytetradecanoyl-[acyl-carrier protein] + UDP-N-acetyl-D-glucosamine <-> Acyl carrier protein + UDP-3-O-(3-hydroxytetradecanoyl)-N-acetylglucosamine | cytosol | 2.3.1.129 | NP_231879.1 or (NP_231654.2 and NP_231879.1) | -
UDP-3-O-acetylglucosamine deacetylase | H2O + UDP-3-O-(3-hydroxytetradecanoyl)-N-acetylglucosamine -> Acetate + UDP-3-O-(3-hydroxytetradecanoyl)-D-glucosamine | cytosol | 3.5.1.108 | NP_232026.1 | -
UDP-3-O-(3-hydroxymyristoyl)glucosamine acyltransferase | (R)-3-Hydroxytetradecanoyl-[acyl-carrier protein] + UDP-3-O-(3-hydroxytetradecanoyl)-D-glucosamine -> Acyl carrier protein + H+ + UDP-2,3-bis(3-hydroxytetradecanoyl)glucosamine | cytosol | 2.3.1.191 | NP_231881.1 | -
Lipid A disaccaride synthase | 2,3-Bis(3-hydroxytetradecanoyl)-beta-D-glucosaminyl 1-phosphate + UDP-2,3-bis(3-hydroxytetradecanoyl)glucosamine -> H+ + Lipid A Disaccharide + UDP | cytosol | 2.4.1.182 | NP_231878.1 | -
Tetraacyldisaccharide 4'kinase | ATP + Lipid A Disaccharide -> ADP + H+ + 2,3,2'3'-Tetrakis(beta-hydroxymyristoyl)-D-glucosaminyl-1,6-beta-D-glucosamine 1,4'-bisphosphate | cytosol | 2.7.1.130 | NP_231511.1 | -
UDP-sugar hydrolase | H2O + UDP-2,3-bis(3-hydroxytetradecanoyl)glucosamine -> 2 H+ + 2,3-Bis(3-hydroxytetradecanoyl)-beta-D-glucosaminyl 1-phosphate + UMP | cytosol | 3.6.1.54 | NP_231484.1 or NP_231805.1 | -
Endotoxin Synthesis (myristoyl transferase) | KDO(2)-lipid IV(A) with laurate + Myristoyl-ACP (n-C14:0ACP) -> Acyl carrier protein + KDO(2)-lipid (A) | cytosol | 2.3.1.243 | NP_229869.1 | -
Lipid A transport via ABC system (periplasm) | ATP [cytosol] + H2O [cytosol] + KDO(2)-lipid (A) [cytosol] -> ADP [cytosol] + H+ [cytosol] + Phosphate [cytosol] + KDO(2)-lipid (A) [periplasm] | several | - | NP_231089.1 or NP_231512.1 | -
Lipid A transport via ABC system (periplasm to extracellular) | ATP [cytosol] + H2O [cytosol] + KDO(2)-lipid (A) [periplasm] -> ADP [cytosol] + H+ [cytosol] + Phosphate [cytosol] + KDO(2)-lipid (A) [extracellular space] | several | - | NP_232128.1 and NP_232129.1 and NP_232154.1 and NP_232155.1 and NP_232156.1 | -
Phosphoethanolamine transferase (c-C16:1) | KDO(2)-lipid (A) + Phosphatidylethanolamine (dihexadec-9enoyl, n-C16:1) -> 1,2-Diacyl-sn-glycerol (dihexadec-9-enoyl, n-C16:1) + Phosphoethanolamine KDO(2)-lipid (A) | periplasm | - | NP_233482.1 | -
Phosphoethanolamine lipid A transport via ABC system (periplasm to extracellular) | ATP [cytosol] + H2O [cytosol] + Phosphoethanolamine KDO(2)-lipid (A) [periplasm] -> ADP [cytosol] + H+ [cytosol] + Phosphate [cytosol] + Phosphoethanolamine KDO(2)-lipid (A) [extracellular space] | several | - | NP_232128.1 and NP_232129.1 and NP_232154.1 and NP_232155.1 and NP_232156.1 | -
Phosphoethanolamine transferase (c-C16:1) | KDO(2)-lipid (A) + Phosphatidylethanolamine (dioctadec-11-enoyl, n-C18:1) -> 1,2-Diacyl-sn-glycerol (dioctadec-11-enoyl, n-C18:1) + Phosphoethanolamine KDO(2)-lipid (A) | periplasm | - | NP_233482.1 | -
Endotoxin Synthesis (palmitoleoyl ACP) | Cis-hexadec-9-enoyl-[acyl-carrier protein] (n-C16:1) + KDO(2)-lipid IV(A) -> Acyl carrier protein + KDO(2)-lipid IV(A) with palmitoleoyl | cytosol | - | NP_229870.1 | -
Endotoxin Synthesis (myristoyl transferase) | KDO(2)-lipid IV(A) with palmitoleoyl + Myristoyl-ACP (n-C14:0ACP) -> Acyl carrier protein + Cold adapted KDO(2)-lipid (A) | cytosol | - | NP_229869.1 | -
Lipid (cold) A transport via ABC system (periplasm) | ATP [cytosol] + H2O [cytosol] + Cold adapted KDO(2)-lipid (A) [cytosol] -> ADP [cytosol] + H+ [cytosol] + Phosphate [cytosol] + Cold adapted KDO(2)-lipid (A) [periplasm] | several | - | NP_231512.1 | -
Cold lipid A transport via ABC system (periplasm to extracellular) | ATP [cytosol] + H2O [cytosol] + Cold adapted KDO(2)-lipid (A) [periplasm] -> ADP [cytosol] + H+ [cytosol] + Phosphate [cytosol] + Cold adapted KDO(2)-lipid (A) [extracellular space] | several | - | NP_232128.1 and NP_232129.1 and NP_232154.1 and NP_232155.1 and NP_232156.1 | -

Genes: NP_232128.1, NP_232129.1, NP_232154.1, NP_232155.1, NP_232156.1, NP_229870.1, NP_229869.1, NP_231509.1, NP_232153.1, NP_231806.1, NP_231089.1, NP_231512.1, NP_231878.1, NP_229890.1, NP_233482.1, NP_231511.1, NP_231881.1, NP_231879.1, NP_231654.2, NP_232026.1, NP_231484.1, NP_231805.1